MAGs_co_8030 (ParkinsonLab/ChickenGIT_modeling): aromatic biogenic amine degradation (bacteria)
Organism: an organism or community that the file does not name
18 reactions and 1 gene.

1. Tryptamine:oxygen oxidoreductase(deaminating)(flavin-containing) (rxn01564_c0), EC 1.4.3.4, 1.4.3.9
   H2O + O2 + Tryptamine → NH3 + H2O2 + Indoleacetaldehyde  (cytosol)
   Genes: MAGs_co_8030_fna56_5515_4442

2. Tyramine:oxygen oxidoreductase(deaminating)(flavin-containing) (rxn01715_c0), EC 1.4.3.4, 1.4.3.9
   H2O + O2 + Tyramine → NH3 + H2O2 + 4-Hydroxyphenylacetaldehyde  (cytosol)
   Genes: MAGs_co_8030_fna56_5515_4442

3. Aminoacetone:oxygen oxidoreductase(deaminating)(flavin-containing) (rxn01833_c0), EC 1.4.3.4, 1.4.3.9
   H2O + O2 + Aminoacetone → NH3 + H2O2 + 2-Oxopropanal  (cytosol)
   Genes: MAGs_co_8030_fna56_5515_4442

4. 4-[(1R)-2-Amino-1-hydroxyethyl]-1,2-benzenediol:oxygen oxidoreductase(deaminating)(flavin-containing) (rxn01836_c0), EC 1.4.3.4, 1.4.3.9
   H2O + O2 + Arterenol → NH3 + H2O2 + 3,4-Dihydroxymandelaldehyde  (cytosol)
   Genes: MAGs_co_8030_fna56_5515_4442

5. Phenethylamine:oxygen oxidoreductase (deaminating) (rxn01903_c0), EC 1.4.3.4, 1.4.3.9
   H2O + O2 + Phenethylamine → NH3 + H2O2 + alpha-Tolualdehyde  (cytosol)
   Genes: MAGs_co_8030_fna56_5515_4442

6. 5-Hydroxytryptamine:oxygen oxidoreductase(deaminating)(flavin-containing) (rxn02081_c0), EC 1.4.3.4, 1.4.3.9
   H2O + O2 + Serotonin → NH3 + H2O2 + 5-Hydroxyindoleacetaldehyde  (cytosol)
   Genes: MAGs_co_8030_fna56_5515_4442

7. 4-[(1R)-1-Hydroxy-2-(methylamino)ethyl]-1,2-benzenediol:oxygen oxidoreductase(deaminating)(flavin-containing) (rxn02087_c0), EC 1.4.3.4, 1.4.3.9
   H2O + O2 + L-Adrenaline → H2O2 + Methanamine + 3,4-Dihydroxymandelaldehyde  (cytosol)
   Genes: MAGs_co_8030_fna56_5515_4442

8. N-Acetylputrescine:oxygen oxidoreductase(deaminating)(flavin-containing) (rxn02826_c0), EC 1.4.3.4, 1.4.3.9
   H2O + O2 + N-Acetylputrescine → NH3 + H2O2 + N4-Acetylaminobutanal  (cytosol)
   Genes: MAGs_co_8030_fna56_5515_4442

9. 4-(2-Aminoethyl)-1,2-benzenediol:oxygen oxidoreductase(deaminating)(flavin-containing) (rxn02993_c0), EC 1.4.3.4, 1.4.3.9
   H2O + O2 + Dopamine → NH3 + H2O2 + Protocatechuatealdehyde  (cytosol)
   Genes: MAGs_co_8030_fna56_5515_4442

10. N-Methylhistamine:oxygen oxidoreductase (deaminating) (copper-containing) (rxn03195_c0), EC 1.4.3.4, 1.4.3.9
   H2O + O2 + 3-Methylhistamine → NH3 + H2O2 + Methylimidazoleacetaldehyde  (cytosol)
   Genes: MAGs_co_8030_fna56_5515_4442

11. 3-Methoxytyramine:oxygen oxidoreductase (deaminating) (copper-containing) (rxn03342_c0), EC 1.4.3.4, 1.4.3.9
   H2O + O2 + 3-Methoxytyramine → NH3 + H2O2 + 3-Methoxy-4-hydroxyphenylacetaldehyde  (cytosol)
   Genes: MAGs_co_8030_fna56_5515_4442

12. L-Normetanephrine:oxygen oxidoreductase (deaminating) (copper-containing) (rxn03345_c0), EC 1.4.3.4, 1.4.3.9
   H2O + O2 + L-Normetanephrine → NH3 + H2O2 + 3-Methoxy-4-hydroxyphenylglycolaldehyde  (cytosol)
   Genes: MAGs_co_8030_fna56_5515_4442

13. L-Metanephrine:oxygen oxidoreductase (deaminating) (flavin-containing) (rxn03346_c0), EC 1.4.3.4, 1.4.3.9
   H2O + O2 + L-Metanephrine → H2O2 + Methanamine + 3-Methoxy-4-hydroxyphenylglycolaldehyde  (cytosol)
   Genes: MAGs_co_8030_fna56_5515_4442

14. 3-Hydroxykynurenamine:oxygen oxidoreductase(deaminating)(flavin-containing) (rxn03358_c0), EC 1.4.3.4, 1.4.3.9
   O2 + 3-Hydroxykynurenamine → NH3 + H2O2 + Quinoline-4,8-diol  (cytosol)
   Genes: MAGs_co_8030_fna56_5515_4442

15. 5-Hydroxykynurenamine:oxygen oxidoreductase(deaminating)(flavin-containing) (rxn03359_c0), EC 1.4.3.4, 1.4.3.9
   O2 + 5-Hydroxykynurenamine → NH3 + H2O2 + Quinoline-4,6-diol  (cytosol)
   Genes: MAGs_co_8030_fna56_5515_4442

16. didemethylcitalopram:oxygen oxidoreductase(deaminating)(flavin-containing) (rxn11875_c0), EC 1.4.3.4, 1.4.3.9
   H2O + O2 + Didemethylcitalopram → NH3 + H2O2 + Citalopram aldehyde  (cytosol)
   Genes: MAGs_co_8030_fna56_5515_4442

17. Citalopram:oxygen oxidoreductase(deaminating)(flavin-containing) (rxn12038_c0), EC 1.4.3.4, 1.4.3.9
   H2O + O2 + Citalopram → H2O2 + Citalopram aldehyde + (CH3)2NH  (cytosol)
   Genes: MAGs_co_8030_fna56_5515_4442

18. Demethylcitalopram:oxygen oxidoreductase(deaminating)(flavin-containing) (rxn12039_c0), EC 1.4.3.4, 1.4.3.9
   H2O + O2 + Demethylcitalopram → H2O2 + Methanamine + Citalopram aldehyde  (cytosol)
   Genes: MAGs_co_8030_fna56_5515_4442